504_or_mb1_mdr_rdr_dp_mb2_lib_bz_fix (JorgeAEP/JorgeEspejel_MasterThesis): Alternate Carbon, Levulinate Metabolism
Organism: an organism or community that the file does not name
7 reactions and 1 gene.
The model file names no subsystems; reactions are grouped by the subsystem or pathway that their identifiers have in BiGG, VMH, KEGG or MetaCyc, so a group may be only a fragment of its pathway.

1. Levulinate CoA ligase
   4 Oxopentanoate + ATP + Coenzyme A -> 4 Oxopentanoyl CoA + AMP + Diphosphate  (cytosol)

2. 4 Oxopentanoyl CoA 4 dehydrogenase (NAD)
   4 Oxopentanoyl CoA + H+ + Nicotinamide adenine dinucleotide - reduced -> 4 Hydroxypentanoyl CoA + Nicotinamide adenine dinucleotide  (cytosol)
   Genes: BJFLDI_05870

3. 4 Hydroxypentanoyl CoA kinase
   4 Hydroxypentanoyl CoA + ATP -> 4 Phosphooxypentanoyl CoA + ADP + H+  (cytosol)

4. 4 (Phosphooxy pentanoyl CoA mutase
   4 Phosphooxypentanoyl CoA -> 3 Pentenoyl CoA + Phosphate  (cytosol)

5. 4 (Phosphooxy pentanoyl CoA mutase
   3 Pentenoyl CoA <-> 2 Pentenoyl CoA  (cytosol)

6. 4 (Phosphooxy pentanoyl CoA mutase
   2 Pentenoyl CoA + H2O -> 3-Hydroxypentoyl-CoA  (cytosol)

7. 4 Oxopentanoyl CoA 4 dehydrogenase (NADP)
   4 Oxopentanoyl CoA + H+ + Nicotinamide adenine dinucleotide phosphate - reduced -> 4 Hydroxypentanoyl CoA + Nicotinamide adenine dinucleotide phosphate  (cytosol)
   Genes: BJFLDI_05870